Model Exported from COBRA Toolbox (hongzhonglu/yeast_GEM_multi_omics_analysis): Pyruvate metabolism
Organism: Saccharomyces cerevisiae S288C
17 reactions and 22 genes.

- (R)-lactate + 2 ferricytochrome c => 2 ferrocytochrome c + pyruvate in the cytoplasm. (R)-lactate:ferricytochrome-c 2-oxidoreductase, encoded by (DLD1 and CYC7) or (DLD1 and CYC1) or (CYC7 and DLD3) or (DLD3 and CYC1). MetaNetX ID curated (PR #220)
- ATP + bicarbonate + pyruvate => ADP + H+ + oxaloacetate + phosphate in the cytoplasm. pyruvate carboxylase, encoded by PYC2 or PYC1.
- acetate + ATP + CoA => acetyl-CoA + AMP + diphosphate in the cytoplasm. acetyl-CoA synthetase, encoded by ACS1 or ACS2.
- acetate + ATP + CoA => acetyl-CoA + AMP + diphosphate in the cytoplasm. acetyl-CoA synthetase nuclear, encoded by ACS2.
- 2-oxoglutarate + acetyl-CoA + H2O => CoA + H+ + homocitrate in the cytoplasm. homocitrate synthase, encoded by LYS21 or LYS20. MetaNetX ID curated (PR #220)
- acetaldehyde + H2O + NADP(+) => acetate + 2 H+ + NADPH in the cytoplasm. aldehyde dehydrogenase (acetylaldehyde, NADP), encoded by ALD5 or ALD4.
- acetate + ATP + CoA => acetyl-CoA + AMP + diphosphate in the cytoplasm. acetyl-CoA synthetase, encoded by ACS1.
- acetyl-CoA + H2O => acetate + CoA + H+ in the cytoplasm. acetyl-CoA hydrolase, encoded by ACH1.
- acetate + succinyl-CoA <=> acetyl-CoA + succinate in the cytoplasm. succinyl-CoA:acetate CoA transferase, encoded by ACH1.
- 2-oxoglutarate + acetyl-CoA + H2O => CoA + H+ + homocitrate in the cytoplasm. homocitrate synthase, encoded by LYS21 or LYS20. MetaNetX ID curated (PR #220)
- (S)-malate + NADP(+) => CO2 + NADPH + pyruvate in the cytoplasm. malic enzyme (NADP), encoded by MAE1.
- pyruvate + 2-hydroxyglutarate => (R)-lactate + 2-oxoglutarate in the cytoplasm. (R)-2-hydroxyglutarate:pyruvate oxidoreductase, encoded by DLD2 or DLD3.
- (R)-lactate + 2 ferricytochrome c => 2 ferrocytochrome c + pyruvate in the cytoplasm. (R)-lactate:ferricytochrome-c 2-oxidoreductase, encoded by (DLD2 and CYC7) or (DLD2 and CYC1). MetaNetX ID curated (PR #220)
- (R)-lactate + H+ <=> H2O + methylglyoxal in the cytoplasm. (R)-lactate hydro-lyase, encoded by HSP31 or SNO4 or HSP33 or HSP32. added after new annotation (PR #142)
- H+ + methylglyoxal + NADPH => (S)-lactaldehyde + NADP(+) in the cytoplasm. L-lactaldehyde:NADP+ 1-oxidoreductase, encoded by GRE3 or GRE2.
- (S)-lactaldehyde + H2O + NAD => (S)-lactate + 2 H+ + NADH in the cytoplasm. lactaldehyde dehydrogenase, encoded by GRE2.
- glutathione + methylglyoxal => (R)-S-lactoylglutathione in the cytoplasm. lactoylglutathione lyase, encoded by GLO1.

Genes: DLD1, CYC7, CYC1, DLD3, DLD2, ACH1, ACS1, ACS2, ALD5, ALD4, LYS21, LYS20, GRE3, GRE2, GLO1, MAE1, PYC2, PYC1, HSP31, SNO4, HSP33, HSP32